One subsystem of Paracoccus_denitrificans_strain_DSM_413_SEED_model (Riemer1818/cattlelyst_models_2021), a genome-scale metabolic model of Paracoccus denitrificans: 11 reactions and 14 genes.
The model file names no subsystems; reactions are grouped by the subsystem or pathway that their identifiers have in BiGG, VMH, KEGG or MetaCyc, so a group may be only a fragment of its pathway.

- NAD + L-Malate <-> NADH + Oxaloacetate + H+ in the cytosol_0. (S)-malate:NAD+ oxidoreductase (EC 1.1.1.299, 1.1.1.37), encoded by fig|266.10.peg.4103 or fig|266.10.peg.4103.
- H2O + Acetyl-CoA + Oxaloacetate -> CoA + H+ + Citrate in the cytosol_0. acetyl CoA oxaloacetate C acetyltransferase thioester hydrolysing (EC 2.3.3.1, 2.3.3.16, 2.3.3.3), encoded by fig|266.10.peg.2806 or fig|266.10.peg.2111.
- Citrate <-> H2O + cis-Aconitate in the cytosol_0. citrate hydro lyase cis aconitate forming (EC 4.2.1.3, 4.2.1.4), encoded by fig|266.10.peg.4377 or ((fig|266.10.peg.5263 or fig|266.10.peg.2238) and unknown gene).
- Isocitrate <-> H2O + cis-Aconitate in the cytosol_0. isocitrate hydro lyase cis aconitate forming (EC 4.2.1.3), encoded by fig|266.10.peg.4377 or ((fig|266.10.peg.2238 or fig|266.10.peg.5263) and unknown gene).
- ATP + CoA + Succinate <-> ADP + Phosphate + Succinyl-CoA in the cytosol_0. Succinate:CoA ligase (ADP-forming) (EC 6.2.1.5), encoded by (fig|266.10.peg.5268 or fig|266.10.peg.1184) and fig|266.10.peg.1183.
- Succinyl-CoA + Dihydrolipoamide <-> CoA + S-Succinyldihydrolipoamide in the cytosol_0. succinyl-CoA:enzyme N6-(dihydrolipoyl)lysine S-succinyltransferase (EC 2.3.1.61), encoded by fig|266.10.peg.1187.
- Lipoamide + 3-Carboxy-1-hydroxypropyl-ThPP <-> TPP + S-Succinyldihydrolipoamide in the cytosol_0. 3-Carboxy-1-hydroxypropyl-ThPP:lipoamde (EC 1.2.4.2), encoded by fig|266.10.peg.1186.
- 2-Oxoglutarate + TPP + H+ -> CO2 + 3-Carboxy-1-hydroxypropyl-ThPP in the cytosol_0. 2-Oxoglutarate:Thiamin diphosphate 2-oxidoreductase(decarboxylating (EC 1.2.4.2), encoded by fig|266.10.peg.1186.
- L-Malate <-> H2O + Fumarate in the cytosol_0. S malate hydro lyase fumarate forming (EC 4.2.1.2), encoded by fig|266.10.peg.994 or fig|266.10.peg.1439.
- NADP + Isocitrate <-> NADPH + H+ + Oxalosuccinate in the cytosol_0. Isocitrate:NADP+ oxidoreductase (decarboxylating) (EC 1.1.1.42), encoded by fig|266.10.peg.261.
- H+ + Oxalosuccinate -> CO2 + 2-Oxoglutarate in the cytosol_0. oxalosuccinate carboxy lyase 2 oxoglutarate forming (EC 1.1.1.42, 4.1.1.-), encoded by fig|266.10.peg.261.

Genes: fig|266.10.peg.261, fig|266.10.peg.1186, fig|266.10.peg.1187, fig|266.10.peg.4103, fig|266.10.peg.5268, fig|266.10.peg.1184, fig|266.10.peg.1183, fig|266.10.peg.994, fig|266.10.peg.1439, fig|266.10.peg.4377, fig|266.10.peg.2238, fig|266.10.peg.5263, fig|266.10.peg.2806, fig|266.10.peg.2111

Subsystem: Citrate cycle (TCA cycle)